Phenylalanine metabolism in Mycolicibacterium chubuense NBB4
Subsystem of KBase model GCF_000266905.1, a genome-scale metabolic model of Mycolicibacterium chubuense NBB4. It holds 9 reactions and 11 genes.
The model file names no subsystems; reactions are grouped by the subsystem or pathway that their identifiers have in BiGG, VMH, KEGG or MetaCyc, so a group may be only a fragment of its pathway.

1. 2-phenylacetamide amidohydrolase, EC 3.5.1.4
   H2O + H+ + 2-Phenylacetamide ⇌ NH3 + PACT  (cytosol)
   Genes: MYCCH_RS02905

2. acetaldehyde:NAD+ oxidoreductase (CoA-acetylating), EC 1.2.1.10
   NAD + CoA + Acetaldehyde ⇌ NADH + Acetyl-CoA + H+  (cytosol)
   Genes: MYCCH_RS05835

3. 3-(2-hydroxyphenyl)propanoate,NADH2:oxygen oxidoreductase(3-hydroxylating), EC 1.14.13.4
   NADH + O2 + H+ + Melilotate → H2O + NAD + 2,3-Dihydroxyphenylpropanoate  (cytosol)
   Genes: MYCCH_RS18080

4. (S)-3-hydroxyacyl-CoA:NAD+ oxidoreductase, EC 1.1.1.157, 1.1.1.35
   NAD + 4 H+ + (3S)-3-Hydroxyadipyl-CoA ⇌ NADH + 3-Oxoadipyl-CoA  (cytosol)
   Genes: MYCCH_RS02840 and MYCCH_RS18110 and MYCCH_RS21705

5. 4-hydroxy-2-oxopentanoate pyruvate-lyase (acetaldehyde-forming), EC 4.1.3.39
   Pyruvate + Acetaldehyde ⇌ 4-Hydroxy-2-oxovalerate  (cytosol)
   Genes: MYCCH_RS07810 and MYCCH_RS22525

6. (2E)-3-(3-hydroxyphenyl)prop-2-enoate,NADH:oxygen oxidoreductase (2-hydroxylating), EC 1.14.13.127
   NADH + O2 + H+ + 3-Coumaric acid → H2O + NAD + 2,3-dihydroxicinnamic acid  (cytosol)
   Genes: MYCCH_RS18080

7. 2-oxopent-4-enoate hydratase, EC 4.2.1.80
   H2O + Oxopent-4-enoate → 4-Hydroxy-2-oxovalerate  (cytosol)
   Genes: MYCCH_RS22535

8. 3-(3-hydroxyphenyl)propanoate,NADH:oxygen oxidoreductase (2-hydroxylating), EC 1.14.13.127
   NADH + O2 + H+ + Dihydro-3-coumaric acid → H2O + NAD + 2,3-Dihydroxyphenylpropanoate  (cytosol)
   Genes: MYCCH_RS18080

9. L-Phenylalanine:2-oxoglutarate aminotransferase, EC 2.6.1.1, 2.6.1.5, 2.6.1.57
   2-Oxoglutarate + L-Phenylalanine ⇌ L-Glutamate + Phenylpyruvate  (cytosol)
   Genes: MYCCH_RS12375 and MYCCH_RS24310